Pathway: Riboflavin metabolism - Salinibacterium sp. UTAS2018
KEGG pathway sala00740
Organism: Salinibacterium sp. UTAS2018 (Prokaryotes > Bacteria > Actinomycetota > Salinibacterium)
Projected from a reference pathway through KEGG orthologs, so not all of it need apply to this organism.
Only part of this genome's gene assignments is listed here.
Class: Metabolism > Metabolism of cofactors and vitamins

Riboflavin biosynthesis, plants and bacteria, GTP => riboflavin/FMN/FAD (module M00125, complete in this genome)
1. GTP => 2,5-Diamino-6-(5-phospho-D-ribosylamino)pyrimidin-4(3H)-one. GTP + 4 H2O <=> Formate + 2,5-Diamino-6-(5-phospho-D-ribosylamino)pyrimidin-4(3H)-one + 2 Orthophosphate (R00425, EC 3.5.4.25). Catalysed by 3,4-dihydroxy 2-butanone 4-phosphate synthase / GTP cyclohydrolase II: ribB (ESZ53_12465).
2. 2,5-Diamino-6-(5-phospho-D-ribosylamino)pyrimidin-4(3H)-one => 5-Amino-6-(5'-phosphoribosylamino)uracil. 2,5-Diamino-6-(5-phospho-D-ribosylamino)pyrimidin-4(3H)-one + H2O <=> 5-Amino-6-(5'-phosphoribosylamino)uracil + Ammonia (R03459, EC 3.5.4.26). Catalysed by diaminohydroxyphosphoribosylaminopyrimidine deaminase / 5-amino-6-(5-phosphoribosylamino)uracil reductase: ribD (ESZ53_12475).
3. 5-Amino-6-(5'-phosphoribosylamino)uracil => 5-Amino-6-(5'-phospho-D-ribitylamino)uracil. 5-Amino-6-(5'-phospho-D-ribitylamino)uracil + NADP+ <=> 5-Amino-6-(5'-phosphoribosylamino)uracil + NADPH + H+ (R03458, EC 1.1.1.193). Catalysed by diaminohydroxyphosphoribosylaminopyrimidine deaminase / 5-amino-6-(5-phosphoribosylamino)uracil reductase: ribD.
4. 5-Amino-6-(5'-phospho-D-ribitylamino)uracil => 5-Amino-6-(1-D-ribitylamino)uracil. 5-Amino-6-(5'-phospho-D-ribitylamino)uracil + H2O <=> 5-Amino-6-(1-D-ribitylamino)uracil + Orthophosphate (R07280, EC 3.1.3.104). Catalysed by 5-amino-6-(5-phospho-D-ribitylamino)uracil phosphatase: ESZ53_10850.
5. New starting compound: D-Ribulose 5-phosphate => L-3,4-Dihydroxybutan-2-one 4-phosphate. D-Ribulose 5-phosphate <=> L-3,4-Dihydroxybutan-2-one 4-phosphate + Formate (R07281, EC 4.1.99.12). Catalysed by 3,4-dihydroxy 2-butanone 4-phosphate synthase / GTP cyclohydrolase II: ribB.
6. 5-Amino-6-(1-D-ribitylamino)uracil + L-3,4-Dihydroxybutan-2-one 4-phosphate => 6,7-Dimethyl-8-(D-ribityl)lumazine. 5-Amino-6-(1-D-ribitylamino)uracil + L-3,4-Dihydroxybutan-2-one 4-phosphate <=> 6,7-Dimethyl-8-(D-ribityl)lumazine + 2 H2O + Orthophosphate (R04457, EC 2.5.1.78). Catalysed by 6,7-dimethyl-8-ribityllumazine synthase: ESZ53_12460.
7. 6,7-Dimethyl-8-(D-ribityl)lumazine => Riboflavin. 2 6,7-Dimethyl-8-(D-ribityl)lumazine <=> Riboflavin + 5-Amino-6-(1-D-ribitylamino)uracil (R00066, EC 2.5.1.9). Catalysed by riboflavin synthase: ESZ53_12470.
8. Riboflavin => FMN. ATP + Riboflavin <=> ADP + FMN (R00549, EC 2.7.1.26). Catalysed by riboflavin kinase: ESZ53_08990; riboflavin kinase / FMN adenylyltransferase: ESZ53_00540.
9. FMN => FAD. ATP + FMN <=> Diphosphate + FAD (R00161, EC 2.7.7.2). Catalysed by riboflavin kinase / FMN adenylyltransferase: ESZ53_00540.

Further reactions
- FMN => Reduced FMN. Reduced FMN + NAD+ <=> FMN + NADH + H+ (R05705, EC 1.5.1.39). Catalysed by FMN reductase [NAD(P)H]: ESZ53_04855.
- FMN => Reduced FMN. Reduced FMN + NADP+ <=> FMN + NADPH + H+ (R05706, EC 1.5.1.38, 1.5.1.39). Catalysed by FMN reductase: ESZ53_00325; FMN reductase [NAD(P)H]: ESZ53_04855.
- Prenol => Dimethylallyl phosphate. Prenol + ATP <=> Dimethylallyl phosphate + ADP (R12897, EC 2.7.1.-). Catalysed by hydroxyethylthiazole kinase: ESZ53_01280.

Modules complete in this genome
- Riboflavin biosynthesis, plants and bacteria, GTP => riboflavin/FMN/FAD (M00125)
